Pyruvate metabolism in Streptococcus agalactiae str Gottschalk 13227
Subsystem of AGORA2 Streptococcus agalactiae str Gottschalk 13227, a genome-scale metabolic model of Streptococcus agalactiae str Gottschalk 13227, version 2.01. It holds 23 reactions and 37 genes.

reaction | equation | compartment | EC | gene rule | PMID
AACGLYDH: aldehyde dehydrogenase (aminoacetaldehyde, nad[c]) | Aminoacetaldehyde + H2O + NAD+ ⇌ Glycine + 2 H+ + NADH | cytosol | 1.2.1.3 | WP_000323650.1 | -
ACKr: acetate kinase | Acetate + ATP ⇌ Acetyl phosphate + ADP | cytosol | 2.7.2.1 | WP_000047534.1 or SAG0210_RS113455 | -
PTAr: phosphotransacetylase | Acetyl-CoA + phosphate ⇌ Acetyl phosphate + CoA | cytosol | 2.3.1.8 | SAG0210_RS119785 or WP_032455382.1 | -
ACTD: acetoin dehydrogenase | (R)-Acetoin + NAD+ → Diacetyl + H+ + NADH | cytosol | 1.1.1.5 | SAG0210_RS112860 | -
ACTNR: (R)-Acetoin racemase | (R)-Acetoin ⇌ (S)-Acetoin | cytosol | - | SAG0210_RS116435 or WP_000106178.1 or SAG0210_RS116235 | -
ALCD19: alcohol dehydrogenase (glycerol) | D-Glyceraldehyde + H+ + NADH ⇌ Glycerol + NAD+ | cytosol | 1.1.1.1 | SAG0210_RS117635 or QOR44_RS07990 [WP_001200719.1] | -
LACL: S lactate acetaldehyde lyase formate forming | L-lactate → Acetaldehyde + Formate | cytosol | - | SAG0210_RS115290 | -
ACALD: acetaldehyde dehydrogenase (acetylating) | Acetaldehyde + CoA + NAD+ ⇌ Acetyl-CoA + H+ + NADH | cytosol | 1.2.1.10 | SAG0210_RS117635 | -
ACCOACL: Acetyl-CoA:carbon-dioxide ligase (ADP-forming) | Acetyl-CoA + Carboxybiotin-carboxyl-carrier protein → Holocarboxylase (biotin covalent bound to Lys residue of apoC) + Malonyl-CoA | cytosol | 6.4.1.2 | SAG0210_RS120330 and SAG0210_RS120335 | -
L_LACD: L-Lactate dehydrogenase, irreversible | 2 Ferricytochrome c + L-lactate → 2 Ferrocytochrome C + 2 H+ + Pyruvate | cytosol | - | QOR44_RS04470 [WP_000127487.1] or WP_000197060.1 or SAG0210_RS119080 or SAG0210_RS114825 | -
ACHBS: 2-aceto-2-hydroxybutanoate synthase | 2-Oxobutanoate + H+ + Pyruvate → (S)-2-Aceto-2-hydroxybutanoate + CO2 | cytosol | 2.2.1.6 | alsS [WP_000140344.1] | -
LDH_D: D-Lactate Dehydrogenase | D-lactate + NAD+ ⇌ H+ + NADH + Pyruvate | cytosol | 1.1.1.28 | SAG0210_RS117955 or SAG0210_RS117955 | -
PFL: pyruvate formate lyase | CoA + Pyruvate → Acetyl-CoA + Formate | cytosol | 2.3.1.54 | (SAG0210_RS120525 or SAG0210_RS116545) or (SAG0210_RS114545 or SAG0210_RS120495) | -
L_LACD2: L-Lactate dehydrogenase (ubiquinone) | L-lactate + Ubiquinone-8 → Pyruvate + Ubiquinol-8 | cytosol | 1.1.2.3 | WP_000197060.1 or QOR44_RS04470 [WP_000127487.1] or SAG0210_RS114825 or SAG0210_RS119080 | -
L_LACD3: L-Lactate dehydrogenase (menaquinone) | L-lactate + Menaquinone 8 → Menaquinol 8 + Pyruvate | cytosol | 1.1.2.3 | WP_000197060.1 or QOR44_RS04470 [WP_000127487.1] or SAG0210_RS119080 or SAG0210_RS114825 | -
ME2: Malic Enzyme (NADP) | L-malate + NADP+ → CO2 + NADPH + Pyruvate | cytosol | 1.1.1.40 | SAG0210_RS115790 | -
PPCr: phosphoenolpyruvate carboxylase, reversible | H+ + Oxaloacetate + phosphate ⇌ CO2 + H2O + Phosphoenolpyruvate | cytosol | 4.1.1.31 | SAG0210_RS118270 or WP_000019267.1 | -
DHAPT: Dihydroxyacetone phosphotransferase | glycerone + Phosphoenolpyruvate → Dihydroxyacetone phosphate + Pyruvate | cytosol | 2.7.1.121 | SAG0210_RS112350 or SAG0210_RS112350 or SAG0210_RS112345 or SAG0210_RS112340 | -
PPIACPT: Pyrophosphate:acetate phosphotransferase | Acetate + Diphosphate → Acetyl phosphate + phosphate | cytosol | - | WP_001074358.1 or arcC [WP_000237847.1] or SAG0210_RS121255 or SAG0210_RS120955 | -
D_LACD: D-Lactate dehydrogenase irreversible | 2 Ferricytochrome c + D-lactate → 2 Ferrocytochrome C + 2 H+ + Pyruvate | cytosol | 1.1.2.4, 1.1.2.5 | SAG0210_RS117955 | -
GLYOX: Hydroxyacylglutathione Hydrolase | H2O + (R)-S-lactoylglutathionate(1-) → Reduced glutathione + H+ + D-lactate | cytosol | 3.1.2.6 | SAG0210_RS112855 | -
LGTHL: Lactoylglutathione Lyase | Reduced glutathione + methylglyoxal → (R)-S-lactoylglutathionate(1-) | cytosol | 4.4.1.5 | gloA [WP_001116199.1] or SAG0210_RS111600 | -
LDH_D2: D-lactate dehydrogenase | D-lactate + Ubiquinone-8 → Pyruvate + Ubiquinol-8 | cytosol | 1.1.2.4 | SAG0210_RS117955 | -

Genes: WP_000323650.1, SAG0210_RS117635, SAG0210_RS120330, SAG0210_RS120335, alsS, WP_000047534.1, SAG0210_RS113455, SAG0210_RS112860, SAG0210_RS116435, WP_000106178.1, SAG0210_RS116235, QOR44_RS07990, SAG0210_RS112350, SAG0210_RS112345, SAG0210_RS112340, SAG0210_RS117955, SAG0210_RS112855, SAG0210_RS115290, gloA, SAG0210_RS111600, QOR44_RS04470, WP_000197060.1, SAG0210_RS119080, SAG0210_RS114825, SAG0210_RS115790, SAG0210_RS120525, SAG0210_RS116545, SAG0210_RS114545, SAG0210_RS120495, SAG0210_RS118270, WP_000019267.1, WP_001074358.1, arcC, SAG0210_RS121255, SAG0210_RS120955, SAG0210_RS119785, WP_032455382.1